Ubiquinone and other terpenoid-quinone biosynthesis - Legionella pneumophila subsp. pneumophila Thunder Bay
KEGG pathway lpm00130
Organism: Legionella pneumophila subsp. pneumophila Thunder Bay (Prokaryotes > Bacteria > other Gammaproteobacteria > Legionella)
Genes are placed on KEGG's reference pathway by orthology. The organism may not use every step.
Class: Metabolism > Metabolism of cofactors and vitamins

## Ubiquinone biosynthesis, prokaryotes, chorismate (+ polyprenyl-PP) => ubiquinol (module M00117, partly present)
(1) Chorismate <=> 4-Hydroxybenzoate. Reaction R01302. No gene is listed for this step.
(2) 4-Hydroxybenzoate + all-trans-Polyprenyl diphosphate => 4-Hydroxy-3-polyprenylbenzoate. all-trans-Polyprenyl diphosphate + 4-Hydroxybenzoate <=> 4-Hydroxy-3-polyprenylbenzoate + Diphosphate (R05000, EC 2.5.1.39). Catalysed by 4-hydroxybenzoate polyprenyltransferase: ubiA (LP6_1411).
(3) 4-Hydroxy-3-polyprenylbenzoate => 2-Polyprenylphenol. 2-Polyprenylphenol + CO2 <=> 4-Hydroxy-3-polyprenylbenzoate (R04985, EC 4.1.1.98). Catalysed by 4-hydroxy-3-polyprenylbenzoate decarboxylase: ubiD (LP6_2968); flavin prenyltransferase: ubiX (LP6_2913).
(4) 2-Polyprenylphenol => 2-Polyprenyl-6-hydroxyphenol. 2-Polyprenylphenol + NADPH + H+ + Oxygen <=> 2-Polyprenyl-6-hydroxyphenol + NADP+ + H2O (R08768, EC 1.14.13.240). Catalysed by 2-polyprenylphenol 6-hydroxylase: ubiH (LP6_0084).
(5) 2-Polyprenyl-6-hydroxyphenol => 2-Polyprenyl-6-methoxyphenol. 2-Polyprenyl-6-hydroxyphenol + S-Adenosyl-L-methionine <=> 2-Polyprenyl-6-methoxyphenol + S-Adenosyl-L-homocysteine (R08769, EC 2.1.1.222). Catalysed by 2-polyprenyl-6-hydroxyphenyl methylase / 3-demethylubiquinone-9 3-methyltransferase: ubiG (LP6_1676).
(6) 2-Polyprenyl-6-methoxyphenol => 2-Methoxy-6-all-trans-polyprenyl-1,4-benzoquinol. 2-Polyprenyl-6-methoxyphenol + Oxygen <=> 2-Methoxy-6-all-trans-polyprenyl-1,4-benzoquinol + H2O (R12658, EC 1.14.13.-). Catalysed by 2-octaprenyl-6-methoxyphenol hydroxylase: ubiH1 (LP6_0083).
(7) 2-Methoxy-6-all-trans-polyprenyl-1,4-benzoquinol => 5-Methoxy-2-methyl-3-(all-trans-polyprenyl)benzene-1,4-diol. S-Adenosyl-L-methionine + 2-Methoxy-6-all-trans-polyprenyl-1,4-benzoquinol <=> S-Adenosyl-L-homocysteine + 5-Methoxy-2-methyl-3-(all-trans-polyprenyl)benzene-1,4-diol (R09737, EC 2.1.1.201). Catalysed by demethylmenaquinone methyltransferase / 2-methoxy-6-polyprenyl-1,4-benzoquinol methylase: ubiE (LP6_2934).
(8) 5-Methoxy-2-methyl-3-(all-trans-polyprenyl)benzene-1,4-diol => 3-Demethylubiquinol. 5-Methoxy-2-methyl-3-(all-trans-polyprenyl)benzene-1,4-diol + Reduced acceptor + Oxygen <=> 3-Demethylubiquinol + Acceptor + H2O (R12067, EC 1.14.99.60). Catalysed by 3-demethoxyubiquinol 3-hydroxylase: LP6_0029.
(9) 3-Demethylubiquinol => Ubiquinol. S-Adenosyl-L-methionine + 3-Demethylubiquinol <=> S-Adenosyl-L-homocysteine + Ubiquinol (R12657, EC 2.1.1.64). Catalysed by 2-polyprenyl-6-hydroxyphenyl methylase / 3-demethylubiquinone-9 3-methyltransferase: ubiG.

## Further reactions
  Demethylmenaquinol => Menaquinol. Demethylmenaquinol + S-Adenosyl-L-methionine <=> Menaquinol + S-Adenosyl-L-homocysteine (R09736, EC 2.1.1.163). Catalysed by demethylmenaquinone methyltransferase / 2-methoxy-6-polyprenyl-1,4-benzoquinol methylase: ubiE.
  Phylloquinone => Phylloquinol. Phylloquinone + NADH + H+ <=> Phylloquinol + NAD+ (R03816, EC 1.6.5.2). Catalysed by NAD(P)H dehydrogenase (quinone): wrbA (LP6_0629).
  Links 2-Polyprenyl-3-methyl-6-methoxy-1,4-benzoquinone and 2-Polyprenyl-3-methyl-5-hydroxy-6-methoxy-1,4-benzoquinone. 2-Polyprenyl-3-methyl-6-methoxy-1,4-benzoquinone + Reduced acceptor + Oxygen <=> 2-Polyprenyl-3-methyl-5-hydroxy-6-methoxy-1,4-benzoquinone + Acceptor + H2O (R08775, EC 1.14.13.-). Catalysed by 3-demethoxyubiquinol 3-hydroxylase: LP6_0029.
  Menaquinone => Menaquinol. Menaquinone + H+ + NADH <=> Menaquinol + NAD+ (R02964, EC 1.6.5.2). Catalysed by NAD(P)H dehydrogenase (quinone): wrbA.
  3-(4-Hydroxyphenyl)pyruvate => Homogentisate. 3-(4-Hydroxyphenyl)pyruvate + Oxygen <=> Homogentisate + CO2 (R02521, EC 1.13.11.27). Catalysed by 4-hydroxyphenylpyruvate dioxygenase: lly (LP6_2307).
  2-Polyprenyl-6-methoxyphenol + Oxygen <=> 2-Polyprenyl-6-methoxy-1,4-benzoquinone + H2O (R08773, EC 1.14.13.-). Catalysed by 2-octaprenyl-6-methoxyphenol hydroxylase: ubiH1.
  2-Polyprenyl-6-methoxy-1,4-benzoquinone + S-Adenosyl-L-methionine <=> 2-Polyprenyl-3-methyl-6-methoxy-1,4-benzoquinone + S-Adenosyl-L-homocysteine (R08774). Catalysed by demethylmenaquinone methyltransferase / 2-methoxy-6-polyprenyl-1,4-benzoquinol methylase: ubiE.
